One subsystem of AGORA 1.03 Methyloversatilis universalis FAM5, a genome-scale metabolic model of Methyloversatilis universalis FAM5: 136 reactions and 24 genes.

reaction | equation | compartment | EC | gene rule | PMID
S-adenosylhomocysteine nucleosidase | S-Adenosyl-L-homocysteine + H2O → Adenine + S-Ribosyl-L-homocysteine | cytosol | 3.2.2.9 | - | -
14-methyl-hexa-decanoyl-ACP[acyl-carrier-protein] transferase | 14-methyl-hexa-decanoyl-ACP + CoA ⇌ acyl carrier protein + fa12coa,Anteiso-C17:0 CoA Anteisoheptadecanoyl-CoA | cytosol | - | g.3.peg.263 or g.3.peg.202 or g.3.peg.754 or g.3.peg.3789 | -
2-methylbutanoyl-CoA[acyl-carrier-protein] transferase | 2-methylbutanoyl-CoA(4-) + acyl carrier protein ⇌ 2-methylbutanoyl-ACP,2-methylbutyryl-ACP + CoA | cytosol | - | g.3.peg.263 or g.3.peg.202 or g.3.peg.754 or g.3.peg.3789 | -
12-methyl-tetra-decanoyl-ACP[acyl-carrier-protein] transferase | 12-methyl-tetra-decanoyl-ACP + CoA ⇌ acyl carrier protein + fa4coa,Anteiso-C15:0 CoA Anteisopentadecanoyl-CoA | cytosol | - | g.3.peg.3789 or g.3.peg.202 or g.3.peg.263 or g.3.peg.754 | -
2-methylpropionyl-CoA[acyl-carrier-protein] transferase | acyl carrier protein + isobutyryl-CoA(4-) ⇌ 2-methylpropionyl-ACP,isobutyryl-ACP + CoA | cytosol | - | g.3.peg.3789 or g.3.peg.754 or g.3.peg.263 or g.3.peg.202 | -
14-methyl-pentadecanoyl-ACP[acyl-carrier-protein] transferase | 14-methyl-pentadecanoyl-ACP + CoA ⇌ acyl carrier protein + fa6coa,Iso-C16:0 CoA Isohexadecanoyl-CoA | cytosol | - | g.3.peg.3789 or g.3.peg.263 or g.3.peg.202 or g.3.peg.754 | -
15-methyl-hexa-decanoyl-ACP[acyl-carrier-protein] transferase | 15-methyl-hexa-decanoyl-ACP + CoA ⇌ acyl carrier protein + fa11coa, Iso-C17:0 CoA Isoheptadecanoyl-CoA | cytosol | - | g.3.peg.754 or g.3.peg.263 or g.3.peg.202 or g.3.peg.3789 | -
13-methyl-tetra-decanoyl-ACP[acyl-carrier-protein] transferase | 13-methyl-tetra-decanoyl-ACP + CoA ⇌ acyl carrier protein + fa3coa,Iso-C15:0 CoA Isopentadecanoyl-CoA | cytosol | - | g.3.peg.3789 or g.3.peg.202 or g.3.peg.263 or g.3.peg.754 | -
12-methyl-tridecanoyl-ACP[acyl-carrier-protein] transferase | 12-methyl-tridecanoyl-ACP + CoA ⇌ acyl carrier protein + fa1coa,Iso-C14:0 CoA Isotetradecanoyl-CoA | cytosol | - | g.3.peg.754 or g.3.peg.202 or g.3.peg.263 or g.3.peg.3789 | -
3-methylbutanoyl-CoA[acyl-carrier-protein] transferase | acyl carrier protein + Isovaleryl-CoA ⇌ 3-methylbutanoyl-ACP,isovaleryl-ACP + CoA | cytosol | - | g.3.peg.754 or g.3.peg.202 or g.3.peg.263 or g.3.peg.3789 | -
hexadecanoyl-ACP[acyl-carrier-protein] transferase | CoA + Palmitoyl-ACP (n-C16:0ACP) ⇌ acyl carrier protein + Palmitoyl-CoA (n-C16:0CoA) | cytosol | - | g.3.peg.263 or g.3.peg.202 or g.3.peg.754 or g.3.peg.3789 | -
stearyl-ACP[acyl-carrier-protein] transferase | CoA + Octadecanoyl-ACP (n-C18:0ACP) ⇌ acyl carrier protein + Stearoyl-CoA (n-C18:0CoA) | cytosol | - | g.3.peg.754 or g.3.peg.263 or g.3.peg.202 or g.3.peg.3789 | -
tetradecanoyl-ACP[acyl-carrier-protein] transferase | CoA + Myristoyl-ACP (n-C14:0ACP) ⇌ acyl carrier protein + Tetradecanoyl-CoA (n-C14:0CoA) | cytosol | - | g.3.peg.3789 or g.3.peg.202 or g.3.peg.263 or g.3.peg.754 | -
myristoyl-1-acylglycerol-3-phosphate O-acyltransferase | 1-tetradecanoyl-sn-glycerol 3-phosphate + Tetradecanoyl-CoA (n-C14:0CoA) → CoA + 1,2-ditetradecanoyl-sn-glycerol 3-phosphate | cytosol | - | g.3.peg.1567 or g.3.peg.2521 or g.3.peg.1563 | -
CDP-diacylglycerol synthetase (n-C14:0) | CTP + H+ + 1,2-ditetradecanoyl-sn-glycerol 3-phosphate → CDP-1,2-ditetradecanoylglycerol + Diphosphate | cytosol | 2.7.7.41 | g.3.peg.1252 or g.3.peg.562 | -
Phosphatidylglycerol synthase (n-C14:0) | CDP-1,2-ditetradecanoylglycerol + Glycerol 3-phosphate → CMP + H+ + Phosphatidylglycerophosphate (ditetradecanoyl, n-C14:0) | cytosol | - | g.3.peg.3179 or g.3.peg.1942 | -
phosphatidylglycerol phosphate phosphatase (n-C14:0) | H2O + Phosphatidylglycerophosphate (ditetradecanoyl, n-C14:0) → Phosphatidylglycerol (ditetradecanoyl, n-C14:0) + phosphate | cytosol | - | g.3.peg.2615 | -
myristoyl-cardiolipin synthase | 2 Phosphatidylglycerol (ditetradecanoyl, n-C14:0) ⇌ cardiolipin (tetratetradecanoyl, n-C14:0) + Glycerol | cytosol | - | g.3.peg.3309 | -
palmitoyl-cardiolipin synthase | 2 Phosphatidylglycerol (dihexadecanoyl, n-C16:0) ⇌ cardiolipin (tetrahexadecanoyl, n-C16:0) + Glycerol | cytosol | - | g.3.peg.3309 | -
stearoyl-cardiolipin synthase | 2 Phosphatidylglycerol (dioctadecanoyl, n-C18:0) ⇌ cardiolipin (tetraoctadecanoyl, n-C18:0) + Glycerol | cytosol | - | g.3.peg.3309 | -
anteisopentadecanoyl-cardiolipin synthase | 2 Phosphatidylglycerol (12-methyl-tetradecanoyl, anteiso-C15) ⇌ cardiolipin (12-methyl-tetradecanoyl, anteiso-C15) + Glycerol | cytosol | - | g.3.peg.3309 | -
anteisoheptadecanoyl-cardiolipin synthase | 2 Phosphatidylglycerol (14-methyl-hexadecanoyl, anteiso-C17) ⇌ cardiolipin (14-methyl-hexadecanoyl, anteiso-C17) + Glycerol | cytosol | - | g.3.peg.3309 | -
isotetradecanoyl-cardiolipin synthase | 2 Phosphatidylglycerol (12-methyltridecanoyl, iso-C14) ⇌ cardiolipin (12-methyl-tridecanoyl, iso-C14) + Glycerol | cytosol | - | g.3.peg.3309 | -
isopentadecanoyl-cardiolipin synthase | 2 Phosphatidylglycerol (13-methyltetradecanoyl, iso-C15) ⇌ cardiolipin (13-methyl-tetradecanoyl, iso-C15) + Glycerol | cytosol | - | g.3.peg.3309 | -
isohexadecanoyl-cardiolipin synthase | 2 Phosphatidylglycerol (14-methylpentadecanoyl, iso-C16) ⇌ cardiolipin (14-methyl-pentadecanoyl, iso-C16) + Glycerol | cytosol | - | g.3.peg.3309 | -
isoheptadecanoyl-cardiolipin synthase | 2 Phosphatidylglycerol (15-methyl-hexadecanoyl, iso-C17) ⇌ cardiolipin (15-methyl-hexadecanoyl, iso-C17) + Glycerol | cytosol | - | g.3.peg.3309 | -
Glycerol Kinase | ATP + Glycerol → ADP + Glycerol 3-phosphate + H+ | cytosol | 2.7.1.30 | g.3.peg.46 | -
glycerol-3-phosphate acyltransferase (C12:0) | Dodecanoyl-ACP (n-C12:0ACP) + Glycerol 3-phosphate → 1-acyl-sn-glycerol 3-phosphate(2-) + acyl carrier protein | cytosol | 2.3.1.15 | (g.3.peg.1944) and (g.3.peg.3667) | -
1-tetradecanoyl-sn-glycerol 3-phosphate O-acyltransferase (n-C12:0) | 1-acyl-sn-glycerol 3-phosphate(2-) + Dodecanoyl-ACP (n-C12:0ACP) → acyl carrier protein + 1,2-didodecanoyl-sn-glycerol 3-phosphate | cytosol | 2.3.1.51 | g.3.peg.2521 or g.3.peg.1567 or g.3.peg.1563 | -
CDP-diacylglycerol synthetase (n-C12:0) | CTP + H+ + 1,2-didodecanoyl-sn-glycerol 3-phosphate → CDP-1,2-didodecanoylglycerol + Diphosphate | cytosol | 2.7.7.41 | g.3.peg.1252 or g.3.peg.562 | -
Phosphatidylglycerol synthase (n-C12:0) | CDP-1,2-didodecanoylglycerol + Glycerol 3-phosphate → CMP + H+ + Phosphatidylglycerophosphate (didodecanoyl, n-C12:0) | cytosol | 2.7.8.5 | g.3.peg.3179 or g.3.peg.1942 | -
phosphatidylglycerol phosphate phosphatase (n-C14:0) | H2O + Phosphatidylglycerophosphate (didodecanoyl, n-C12:0) → Phosphatidylglycerol (didodecanoyl, n-C12:0) + phosphate | cytosol | 3.1.3.27 | g.3.peg.2615 | -
Phosphatidylserine syntase (n-C12:0) | CDP-1,2-didodecanoylglycerol + L-serine → CMP + H+ + phosphatidylserine (didodecanoyl, n-C12:0) | cytosol | 2.7.8.8 | g.3.peg.1868 | -
Phosphatidylserine decarboxylase (n-C12:0) | H+ + phosphatidylserine (didodecanoyl, n-C12:0) → CO2 + phosphatidylethanolamine (didodecanoyl, n-C12:0) | cytosol | 4.1.1.65 | g.3.peg.910 or g.3.peg.1049 | -
glycerol-3-phosphate acyltransferase (C14:0) | Glycerol 3-phosphate + Myristoyl-ACP (n-C14:0ACP) → 1-tetradecanoyl-sn-glycerol 3-phosphate + acyl carrier protein | cytosol | 2.3.1.15 | (g.3.peg.1944) and (g.3.peg.3667) | -
1-tetradecanoyl-sn-glycerol 3-phosphate O-acyltransferase (n-C14:0) | 1-tetradecanoyl-sn-glycerol 3-phosphate + Myristoyl-ACP (n-C14:0ACP) → acyl carrier protein + 1,2-ditetradecanoyl-sn-glycerol 3-phosphate | cytosol | 2.3.1.51 | g.3.peg.1563 or g.3.peg.2521 or g.3.peg.1567 | -
glycerol-3-phosphate acyltransferase (C14:1) | Glycerol 3-phosphate + cis-tetradec-7-enoyl-[acyl-carrier protein] (n-C14:1) → 1-tetradec-7-enoyl-sn-glycerol 3-phosphate + acyl carrier protein | cytosol | 2.3.1.15 | (g.3.peg.3667) and (g.3.peg.1944) | -
1-tetradec-7-enoyl-sn-glycerol 3-phosphate O-acyltransferase (n-C14:1) | 1-tetradec-7-enoyl-sn-glycerol 3-phosphate + cis-tetradec-7-enoyl-[acyl-carrier protein] (n-C14:1) → acyl carrier protein + 1,2-ditetradec-7-enoyl-sn-glycerol 3-phosphate | cytosol | 2.3.1.51 | g.3.peg.2521 or g.3.peg.1567 or g.3.peg.1563 | -
CDP-diacylglycerol synthetase (n-C14:1) | CTP + H+ + 1,2-ditetradec-7-enoyl-sn-glycerol 3-phosphate → CDP-1,2-ditetradec-7-enoylglycerol + Diphosphate | cytosol | 2.7.7.41 | g.3.peg.1252 or g.3.peg.562 | -
Phosphatidylglycerol synthase (n-C14:1) | CDP-1,2-ditetradec-7-enoylglycerol + Glycerol 3-phosphate → CMP + H+ + Phosphatidylglycerophosphate (ditetradec-7-enoyl, n-C14:1) | cytosol | - | g.3.peg.1942 or g.3.peg.3179 | -
phosphatidylglycerol phosphate phosphatase (n-C14:1) | H2O + Phosphatidylglycerophosphate (ditetradec-7-enoyl, n-C14:1) → Phosphatidylglycerol (ditetradec-7-enoyl, n-C14:1) + phosphate | cytosol | - | g.3.peg.2615 | -
Phosphatidylserine syntase (n-C14:1) | CDP-1,2-ditetradec-7-enoylglycerol + L-serine → CMP + H+ + phosphatidylserine (ditetradec-7-enoyl, n-C14:1) | cytosol | - | g.3.peg.1868 | -
Phosphatidylserine decarboxylase (n-C14:1) | H+ + phosphatidylserine (ditetradec-7-enoyl, n-C14:1) → CO2 + phosphatidylethanolamine (ditetradec-7-enoyl, n-C14:1) | cytosol | - | g.3.peg.910 or g.3.peg.1049 | -
glycerol-3-phosphate acyltransferase (C16:0) | Glycerol 3-phosphate + Palmitoyl-ACP (n-C16:0ACP) → 1-hexadecanoyl-sn-glycerol 3-phosphate + acyl carrier protein | cytosol | 2.3.1.15 | (g.3.peg.1944) and (g.3.peg.3667) | -
palmitoyl-1-acylglycerol-3-phosphate O-acyltransferase | 1-hexadecanoyl-sn-glycerol 3-phosphate + Palmitoyl-CoA (n-C16:0CoA) → CoA + 1,2-dihexadecanoyl-sn-glycerol 3-phosphate | cytosol | - | g.3.peg.1563 or g.3.peg.2521 or g.3.peg.1567 | -
CDP-diacylglycerol synthetase (n-C16:0) | CTP + H+ + 1,2-dihexadecanoyl-sn-glycerol 3-phosphate → CDP-1,2-dihexadecanoylglycerol + Diphosphate | cytosol | 2.7.7.41 | g.3.peg.1252 or g.3.peg.562 | -
Phosphatidylglycerol synthase (n-C16:0) | CDP-1,2-dihexadecanoylglycerol + Glycerol 3-phosphate → CMP + H+ + Phosphatidylglycerophosphate (dihexadecanoyl, n-C16:0) | cytosol | 2.7.8.5 | g.3.peg.3179 or g.3.peg.1942 | -
phosphatidylglycerol phosphate phosphatase (n-C16:0) | H2O + Phosphatidylglycerophosphate (dihexadecanoyl, n-C16:0) → Phosphatidylglycerol (dihexadecanoyl, n-C16:0) + phosphate | cytosol | 3.1.3.27 | g.3.peg.2615 | -
Phosphatidylserine syntase (n-C16:0) | CDP-1,2-dihexadecanoylglycerol + L-serine → CMP + H+ + phosphatidylserine (dihexadecanoyl, n-C16:0) | cytosol | 2.7.8.8 | g.3.peg.1868 | -
Phosphatidylserine decarboxylase (n-C16:0) | H+ + phosphatidylserine (dihexadecanoyl, n-C16:0) → CO2 + phosphatidylethanolamine (dihexadecanoyl, n-C16:0) | cytosol | 4.1.1.65 | g.3.peg.1049 or g.3.peg.910 | -
1-hexadecanoyl-sn-glycerol 3-phosphate O-acyltransferase (n-C16:0) | 1-hexadecanoyl-sn-glycerol 3-phosphate + Palmitoyl-ACP (n-C16:0ACP) → acyl carrier protein + 1,2-dihexadecanoyl-sn-glycerol 3-phosphate | cytosol | 2.3.1.51 | g.3.peg.2521 or g.3.peg.1567 or g.3.peg.1563 | -
glycerol-3-phosphate acyltransferase (C16:1) | Glycerol 3-phosphate + cis-hexadec-9-enoyl-[acyl-carrier protein] (n-C16:1) → 1-hexadec-9-enoyl-sn-glycerol 3-phosphate + acyl carrier protein | cytosol | 2.3.1.15 | (g.3.peg.3667) and (g.3.peg.1944) | -
1-hexadec-7-enoyl-sn-glycerol 3-phosphate O-acyltransferase (n-C16:1) | 1-hexadec-9-enoyl-sn-glycerol 3-phosphate + cis-hexadec-9-enoyl-[acyl-carrier protein] (n-C16:1) → acyl carrier protein + 1,2-dihexadec-9-enoyl-sn-glycerol 3-phosphate | cytosol | 2.3.1.51 | g.3.peg.1567 or g.3.peg.2521 or g.3.peg.1563 | -
CDP-diacylglycerol synthetase (n-C16:1) | CTP + H+ + 1,2-dihexadec-9-enoyl-sn-glycerol 3-phosphate → CDP-1,2-dihexadec-9-enoylglycerol + Diphosphate | cytosol | 2.7.7.41 | g.3.peg.562 or g.3.peg.1252 | -
Phosphatidylglycerol synthase (n-C16:1) | CDP-1,2-dihexadec-9-enoylglycerol + Glycerol 3-phosphate → CMP + H+ + Phosphatidylglycerophosphate (dihexadec-9-enoyl, n-C16:1) | cytosol | 2.7.8.5 | g.3.peg.3179 or g.3.peg.1942 | -
phosphatidylglycerol phosphate phosphatase (n-C16:1) | H2O + Phosphatidylglycerophosphate (dihexadec-9-enoyl, n-C16:1) → Phosphatidylglycerol (dihexadec-9-enoyl, n-C16:1) + phosphate | cytosol | 3.1.3.27 | g.3.peg.2615 | -
Phosphatidylserine syntase (n-C16:1) | CDP-1,2-dihexadec-9-enoylglycerol + L-serine → CMP + H+ + phosphatidylserine (dihexadec-9-enoyl, n-C16:1) | cytosol | 2.7.8.8 | g.3.peg.1868 | -
Phosphatidylserine decarboxylase (n-C16:1) | H+ + phosphatidylserine (dihexadec-9-enoyl, n-C16:1) → CO2 + phosphatidylethanolamine (dihexadec-9enoyl, n-C16:1) | cytosol | 4.1.1.65 | g.3.peg.1049 or g.3.peg.910 | -
glycerol-3-phosphate acyltransferase (C18:0) | Glycerol 3-phosphate + Octadecanoyl-ACP (n-C18:0ACP) → 1-octadecanoyl-sn-glycerol 3-phosphate + acyl carrier protein | cytosol | 2.3.1.15 | (g.3.peg.3667) and (g.3.peg.1944) | -
stearoyl-1-acylglycerol-3-phosphate O-acyltransferase | 1-octadecanoyl-sn-glycerol 3-phosphate + Stearoyl-CoA (n-C18:0CoA) → CoA + 1,2-dioctadecanoyl-sn-glycerol 3-phosphate | cytosol | - | g.3.peg.1563 or g.3.peg.1567 or g.3.peg.2521 | -
CDP-diacylglycerol synthetase (n-C18:0) | CTP + H+ + 1,2-dioctadecanoyl-sn-glycerol 3-phosphate → CDP-1,2-dioctadecanoylglycerol + Diphosphate | cytosol | 2.7.7.41 | g.3.peg.1252 or g.3.peg.562 | -
Phosphatidylglycerol synthase (n-C18:0) | CDP-1,2-dioctadecanoylglycerol + Glycerol 3-phosphate → CMP + H+ + Phosphatidylglycerophosphate (dioctadecanoyl, n-C18:0) | cytosol | 2.7.8.5 | g.3.peg.1942 or g.3.peg.3179 | -
phosphatidylglycerol phosphate phosphatase (n-C18:0) | H2O + Phosphatidylglycerophosphate (dioctadecanoyl, n-C18:0) → Phosphatidylglycerol (dioctadecanoyl, n-C18:0) + phosphate | cytosol | 3.1.3.27 | g.3.peg.2615 | -
Phosphatidylserine syntase (n-C18:0) | CDP-1,2-dioctadecanoylglycerol + L-serine → CMP + H+ + phosphatidylserine (dioctadecanoyl, n-C18:0) | cytosol | 2.7.8.8 | g.3.peg.1868 | -
Phosphatidylserine decarboxylase (n-C18:0) | H+ + phosphatidylserine (dioctadecanoyl, n-C18:0) → CO2 + phosphatidylethanolamine (dioctadecanoyl, n-C18:0) | cytosol | 4.1.1.65 | g.3.peg.1049 or g.3.peg.910 | -
1-octadecanoyl-sn-glycerol 3-phosphate O-acyltransferase (n-C18:0) | 1-octadecanoyl-sn-glycerol 3-phosphate + Octadecanoyl-ACP (n-C18:0ACP) → acyl carrier protein + 1,2-dioctadecanoyl-sn-glycerol 3-phosphate | cytosol | 2.3.1.51 | g.3.peg.1563 or g.3.peg.2521 or g.3.peg.1567 | -
glycerol-3-phosphate acyltransferase (C18:1) | Glycerol 3-phosphate + cis-octadec-11-enoyl-[acyl-carrier protein] (n-C18:1) → 1-octadec-11-enoyl-sn-glycerol 3-phosphate + acyl carrier protein | cytosol | 2.3.1.15 | (g.3.peg.3667) and (g.3.peg.1944) | -
1-octadec-7-enoyl-sn-glycerol 3-phosphate O-acyltransferase (n-C18:1) | 1-octadec-11-enoyl-sn-glycerol 3-phosphate + cis-octadec-11-enoyl-[acyl-carrier protein] (n-C18:1) → acyl carrier protein + 1,2-dioctadec-11-enoyl-sn-glycerol 3-phosphate | cytosol | 2.3.1.51 | g.3.peg.1563 or g.3.peg.2521 or g.3.peg.1567 | -
CDP-diacylglycerol synthetase (n-C18:1) | CTP + H+ + 1,2-dioctadec-11-enoyl-sn-glycerol 3-phosphate → CDP-1,2-dioctadec-11-enoylglycerol + Diphosphate | cytosol | 2.7.7.41 | g.3.peg.1252 or g.3.peg.562 | -
Phosphatidylglycerol synthase (n-C18:1) | CDP-1,2-dioctadec-11-enoylglycerol + Glycerol 3-phosphate → CMP + H+ + Phosphatidylglycerophosphate (dioctadec-11-enoyl, n-C18:1) | cytosol | 2.7.8.5 | g.3.peg.1942 or g.3.peg.3179 | -
phosphatidylglycerol phosphate phosphatase (n-C18:1) | H2O + Phosphatidylglycerophosphate (dioctadec-11-enoyl, n-C18:1) → Phosphatidylglycerol (dioctadec-11-enoyl, n-C18:1) + phosphate | cytosol | 3.1.3.27 | g.3.peg.2615 | -
Phosphatidylserine syntase (n-C18:1) | CDP-1,2-dioctadec-11-enoylglycerol + L-serine → CMP + H+ + phosphatidylserine (dioctadec-11-enoyl, n-C18:1) | cytosol | 2.7.8.8 | g.3.peg.1868 | -
Phosphatidylserine decarboxylase (n-C18:1) | H+ + phosphatidylserine (dioctadec-11-enoyl, n-C18:1) → CO2 + phosphatidylethanolamine (dioctadec-11-enoyl, n-C18:1) | cytosol | 4.1.1.65 | g.3.peg.1049 or g.3.peg.910 | -
anteisopentadecanoyl-glycerol-3-phosphate O-acyltransferase | fa4coa,Anteiso-C15:0 CoA Anteisopentadecanoyl-CoA + Glycerol 3-phosphate + H+ → 1-anteisopentadecanoyl-sn-glycerol 3-phosphate (12-methyl-tetradecanoyl, anteiso-C15) + CoA | cytosol | - | (g.3.peg.3667) and (g.3.peg.1944) | -
anteisopentadecanoyl-1-acylglycerol-3-phosphate O-acyltransferase | 1-anteisopentadecanoyl-sn-glycerol 3-phosphate (12-methyl-tetradecanoyl, anteiso-C15) + fa4coa,Anteiso-C15:0 CoA Anteisopentadecanoyl-CoA → CoA + H+ + 1,2-dianteisopentadecanoyl-sn-glycerol 3-phosphate (12-methyl-tetradecanoyl, anteiso-C15) | cytosol | - | g.3.peg.1563 or g.3.peg.2521 or g.3.peg.1567 | -
anteisopentadecanoyl-phosphatidate cytidylyltransferase | CTP + H+ + 1,2-dianteisopentadecanoyl-sn-glycerol 3-phosphate (12-methyl-tetradecanoyl, anteiso-C15) → CDP-1,2-dianteisopentadecanoylglycerol (12-methyl-tetradecanoyl, anteiso-C15) + Diphosphate | cytosol | - | g.3.peg.1252 or g.3.peg.562 | -
anteisopentadecanoyl-CDPdiacylglycerolsn-glycerol-3-phosphate 3-phosphatidyltransferase | CDP-1,2-dianteisopentadecanoylglycerol (12-methyl-tetradecanoyl, anteiso-C15) + Glycerol 3-phosphate → CMP + H+ + Phosphatidylglycerophosphate (12-methyl-tetradecanoyl, anteiso-C15) | cytosol | - | g.3.peg.3179 or g.3.peg.1942 | -
anteisopentadecanoyl-Phosphatidylglycerophosphate phosphohydrolase | H2O + Phosphatidylglycerophosphate (12-methyl-tetradecanoyl, anteiso-C15) → Phosphatidylglycerol (12-methyl-tetradecanoyl, anteiso-C15) + phosphate | cytosol | - | g.3.peg.2615 | -
anteisopentadecanoyl-CDPdiacylglycerol-serine O-phosphatidyltransferase | CDP-1,2-dianteisopentadecanoylglycerol (12-methyl-tetradecanoyl, anteiso-C15) + L-serine → CMP + H+ + Phosphatidylserine (12-methyl-tetradecanoyl, anteiso-C15) | cytosol | - | g.3.peg.1868 | -
anteisopentadecanoyl-phosphatidylserine decarboxylase | H+ + Phosphatidylserine (12-methyl-tetradecanoyl, anteiso-C15) → CO2 + Phosphatidylethanolamine (12-methyl-tetradecanoyl, anteiso-C15) | cytosol | - | g.3.peg.1049 or g.3.peg.910 | -
anteisoheptadecanoyl-glycerol-3-phosphate O-acyltransferase | fa12coa,Anteiso-C17:0 CoA Anteisoheptadecanoyl-CoA + Glycerol 3-phosphate → 1-anteisoheptadecanoyl-sn-glycerol 3-phosphate (14-methyl-hexadecanoyl, anteiso-C17) + CoA | cytosol | - | (g.3.peg.3667) and (g.3.peg.1944) | -
anteisoheptadecanoyl-1-acylglycerol-3-phosphate O-acyltransferase | 1-anteisoheptadecanoyl-sn-glycerol 3-phosphate (14-methyl-hexadecanoyl, anteiso-C17) + fa12coa,Anteiso-C17:0 CoA Anteisoheptadecanoyl-CoA → CoA + 1,2-dianteisoheptadecanoyl-sn-glycerol 3-phosphate (14-methyl-hexadecanoyl, anteiso-C17) | cytosol | - | g.3.peg.1567 or g.3.peg.2521 or g.3.peg.1563 | -
anteisoheptadecanoyl-phosphatidate cytidylyltransferase | CTP + H+ + 1,2-dianteisoheptadecanoyl-sn-glycerol 3-phosphate (14-methyl-hexadecanoyl, anteiso-C17) → CDP-1,2-dianteisoheptadecanoylglycerol (14-methyl-hexadecanoyl, anteiso-C17) + Diphosphate | cytosol | - | g.3.peg.1252 or g.3.peg.562 | -
anteisoheptadecanoyl-CDPdiacylglycerolsn-glycerol-3-phosphate 3-phosphatidyltransferase | CDP-1,2-dianteisoheptadecanoylglycerol (14-methyl-hexadecanoyl, anteiso-C17) + Glycerol 3-phosphate → CMP + H+ + Phosphatidylglycerophosphate (14-methyl-hexadecanoyl, anteiso-C17) | cytosol | - | g.3.peg.1942 or g.3.peg.3179 | -
anteisoheptadecanoyl-Phosphatidylglycerophosphate phosphohydrolase | H2O + Phosphatidylglycerophosphate (14-methyl-hexadecanoyl, anteiso-C17) → Phosphatidylglycerol (14-methyl-hexadecanoyl, anteiso-C17) + phosphate | cytosol | - | g.3.peg.2615 | -
anteisoheptadecanoyl-CDPdiacylglycerol-serine O-phosphatidyltransferase | CDP-1,2-dianteisoheptadecanoylglycerol (14-methyl-hexadecanoyl, anteiso-C17) + L-serine → CMP + H+ + Phosphatidylserine (14-methyl-hexadecanoyl, anteiso-C17) | cytosol | - | g.3.peg.1868 | -
anteisoheptadecanoyl-phosphatidylserine decarboxylase | H+ + Phosphatidylserine (14-methyl-hexadecanoyl, anteiso-C17) → CO2 + Phosphatidylethanolamine (14-methyl-hexadecanoyl, anteiso-C17) | cytosol | - | g.3.peg.910 or g.3.peg.1049 | -
isotetradecanoyl-glycerol-3-phosphate O-acyltransferase | Glycerol 3-phosphate + H+ + fa1coa,Iso-C14:0 CoA Isotetradecanoyl-CoA → 1-isotetradecanoyl-sn-glycerol 3-phosphate (12-methyl-tridecanoyl, iso-C14) + CoA | cytosol | - | (g.3.peg.3667) and (g.3.peg.1944) | -
isotetradecanoyl-1-acylglycerol-3-phosphate O-acyltransferase | 1-isotetradecanoyl-sn-glycerol 3-phosphate (12-methyl-tridecanoyl, iso-C14) + fa1coa,Iso-C14:0 CoA Isotetradecanoyl-CoA → CoA + H+ + 1,2-diisotetradecanoyl-sn-glycerol 3-phosphate (12-methyl-tridecanoyl, iso-C14) | cytosol | - | g.3.peg.1567 or g.3.peg.2521 or g.3.peg.1563 | -
isotetradecanoyl-phosphatidate cytidylyltransferase | CTP + H+ + 1,2-diisotetradecanoyl-sn-glycerol 3-phosphate (12-methyl-tridecanoyl, iso-C14) → CDP-1,2-diisotetradecanoylglycerol (12-methyl-tridecanoyl, iso-C14) + Diphosphate | cytosol | - | g.3.peg.562 or g.3.peg.1252 | -
isotetradecanoyl-CDPdiacylglycerolsn-glycerol-3-phosphate 3-phosphatidyltransferase | CDP-1,2-diisotetradecanoylglycerol (12-methyl-tridecanoyl, iso-C14) + Glycerol 3-phosphate → CMP + H+ + Phosphatidylglycerophosphate (12-methyltridecanoyl, iso-C14) | cytosol | - | g.3.peg.3179 or g.3.peg.1942 | -
isotetradecanoyl-Phosphatidylglycerophosphate phosphohydrolase | H2O + Phosphatidylglycerophosphate (12-methyltridecanoyl, iso-C14) → Phosphatidylglycerol (12-methyltridecanoyl, iso-C14) + phosphate | cytosol | - | g.3.peg.2615 | -
isotetradecanoyl-CDPdiacylglycerol-serine O-phosphatidyltransferase | CDP-1,2-diisotetradecanoylglycerol (12-methyl-tridecanoyl, iso-C14) + L-serine → CMP + H+ + Phosphatidylserine (12-methyl-tridecanoyl, iso-C14) | cytosol | - | g.3.peg.1868 | -
isotetradecanoyl-phosphatidylserine decarboxylase | H+ + Phosphatidylserine (12-methyl-tridecanoyl, iso-C14) → CO2 + Phosphatidylethanolamine (12-methyl-tridecanoyl, iso-C14) | cytosol | - | g.3.peg.910 or g.3.peg.1049 | -
isopentadecanoyl-glycerol-3-phosphate O-acyltransferase | Glycerol 3-phosphate + H+ + fa3coa,Iso-C15:0 CoA Isopentadecanoyl-CoA → 1-isopentadecanoyl-sn-glycerol 3-phosphate (13-methyl-tetradecanoyl, iso-C15) + CoA | cytosol | - | (g.3.peg.1944) and (g.3.peg.3667) | -
isopentadecanoyl-1-acylglycerol-3-phosphate O-acyltransferase | 1-isopentadecanoyl-sn-glycerol 3-phosphate (13-methyl-tetradecanoyl, iso-C15) + fa3coa,Iso-C15:0 CoA Isopentadecanoyl-CoA → CoA + H+ + 1,2-diisopentadecanoyl-sn-glycerol 3-phosphate (13-methyl-tetradecanoyl, iso-C15) | cytosol | - | g.3.peg.1563 or g.3.peg.2521 or g.3.peg.1567 | -
isopentadecanoyl-phosphatidate cytidylyltransferase | CTP + H+ + 1,2-diisopentadecanoyl-sn-glycerol 3-phosphate (13-methyl-tetradecanoyl, iso-C15) → CDP-1,2-diisopentadecanoylglycerol (13-methyl-tetradecanoyl, iso-C15) + Diphosphate | cytosol | - | g.3.peg.1252 or g.3.peg.562 | -
isopentadecanoyl-CDPdiacylglycerolsn-glycerol-3-phosphate 3-phosphatidyltransferase | CDP-1,2-diisopentadecanoylglycerol (13-methyl-tetradecanoyl, iso-C15) + Glycerol 3-phosphate → CMP + H+ + Phosphatidylglycerophosphate (13-methyltetradecanoyl, iso-C15) | cytosol | - | g.3.peg.1942 or g.3.peg.3179 | -
isopentadecanoyl-Phosphatidylglycerophosphate phosphohydrolase | H2O + Phosphatidylglycerophosphate (13-methyltetradecanoyl, iso-C15) → Phosphatidylglycerol (13-methyltetradecanoyl, iso-C15) + phosphate | cytosol | - | g.3.peg.2615 | -
isopentadecanoyl-CDPdiacylglycerol-serine O-phosphatidyltransferase | CDP-1,2-diisopentadecanoylglycerol (13-methyl-tetradecanoyl, iso-C15) + L-serine → CMP + H+ + Phosphatidylserine (13-methyl-tetradecanoyl, iso-C15) | cytosol | - | g.3.peg.1868 | -
isopentadecanoyl-phosphatidylserine decarboxylase | H+ + Phosphatidylserine (13-methyl-tetradecanoyl, iso-C15) → CO2 + Phosphatidylethanolamine (13-methyl-tetradecanoyl, iso-C15) | cytosol | - | g.3.peg.910 or g.3.peg.1049 | -
isohexadecanoyl-glycerol-3-phosphate O-acyltransferase | Glycerol 3-phosphate + H+ + fa6coa,Iso-C16:0 CoA Isohexadecanoyl-CoA → 1-isohexadecanoyl-sn-glycerol 3-phosphate (14-methyl-pentadecanoyl, iso-C16) + CoA | cytosol | - | (g.3.peg.3667) and (g.3.peg.1944) | -
isohexadecanoyl-1-acylglycerol-3-phosphate O-acyltransferase | 1-isohexadecanoyl-sn-glycerol 3-phosphate (14-methyl-pentadecanoyl, iso-C16) + fa6coa,Iso-C16:0 CoA Isohexadecanoyl-CoA → CoA + H+ + 1,2-diisohexadecanoyl-sn-glycerol 3-phosphate (14-methyl-pentadecanoyl, iso-C16) | cytosol | - | g.3.peg.1563 or g.3.peg.1567 or g.3.peg.2521 | -
isohexadecanoyl-phosphatidate cytidylyltransferase | CTP + H+ + 1,2-diisohexadecanoyl-sn-glycerol 3-phosphate (14-methyl-pentadecanoyl, iso-C16) → CDP-1,2-diisohexadecanoylglycerol (14-methyl-pentadecanoyl, iso-C16) + Diphosphate | cytosol | - | g.3.peg.562 or g.3.peg.1252 | -
isohexadecanoyl-CDPdiacylglycerolsn-glycerol-3-phosphate 3-phosphatidyltransferase | CDP-1,2-diisohexadecanoylglycerol (14-methyl-pentadecanoyl, iso-C16) + Glycerol 3-phosphate → CMP + H+ + Phosphatidylglycerophosphate (14-methylpentadecanoyl, iso-C16) | cytosol | - | g.3.peg.3179 or g.3.peg.1942 | -
isohexadecanoyl-Phosphatidylglycerophosphate phosphohydrolase | H2O + Phosphatidylglycerophosphate (14-methylpentadecanoyl, iso-C16) → Phosphatidylglycerol (14-methylpentadecanoyl, iso-C16) + phosphate | cytosol | - | g.3.peg.2615 | -
isohexadecanoyl-CDPdiacylglycerol-serine O-phosphatidyltransferase | CDP-1,2-diisohexadecanoylglycerol (14-methyl-pentadecanoyl, iso-C16) + L-serine → CMP + H+ + Phosphatidylserine (14-methyl-pentadecanoyl, iso-C16) | cytosol | - | g.3.peg.1868 | -
isohexadecanoyl-phosphatidylserine decarboxylase | H+ + Phosphatidylserine (14-methyl-pentadecanoyl, iso-C16) → CO2 + Phosphatidylethanolamine (14-methyl-pentadecanoyl, iso-C16) | cytosol | - | g.3.peg.1049 or g.3.peg.910 | -
isoheptadecanoyl-glycerol-3-phosphate O-acyltransferase | Glycerol 3-phosphate + fa11coa, Iso-C17:0 CoA Isoheptadecanoyl-CoA → 1-isoheptadecanoyl-sn-glycerol 3-phosphate (15-methyl-hexadecanoyl, iso-C17) + CoA | cytosol | - | (g.3.peg.3667) and (g.3.peg.1944) | -
isoheptadecanoyl-1-acylglycerol-3-phosphate O-acyltransferase | 1-isoheptadecanoyl-sn-glycerol 3-phosphate (15-methyl-hexadecanoyl, iso-C17) + fa11coa, Iso-C17:0 CoA Isoheptadecanoyl-CoA → CoA + 1,2-diisoheptadecanoyl-sn-glycerol 3-phosphate (15-methyl-hexadecanoyl, iso-C17) | cytosol | - | g.3.peg.1563 or g.3.peg.1567 or g.3.peg.2521 | -
isoheptadecanoyl-phosphatidate cytidylyltransferase | CTP + H+ + 1,2-diisoheptadecanoyl-sn-glycerol 3-phosphate (15-methyl-hexadecanoyl, iso-C17) → CDP-1,2-diisoheptadecanoylglycerol (15-methyl-hexadecanoyl, iso-C17) + Diphosphate | cytosol | - | g.3.peg.1252 or g.3.peg.562 | -
isoheptadecanoyl-CDPdiacylglycerolsn-glycerol-3-phosphate 3-phosphatidyltransferase | CDP-1,2-diisoheptadecanoylglycerol (15-methyl-hexadecanoyl, iso-C17) + Glycerol 3-phosphate → CMP + H+ + Phosphatidylglycerophosphate (15-methyl-hexadecanoyl, iso-C17) | cytosol | - | g.3.peg.1942 or g.3.peg.3179 | -
isoheptadecanoyl-Phosphatidylglycerophosphate phosphohydrolase | H2O + Phosphatidylglycerophosphate (15-methyl-hexadecanoyl, iso-C17) → Phosphatidylglycerol (15-methyl-hexadecanoyl, iso-C17) + phosphate | cytosol | - | g.3.peg.2615 | -
isoheptadecanoyl-CDPdiacylglycerol-serine O-phosphatidyltransferase | CDP-1,2-diisoheptadecanoylglycerol (15-methyl-hexadecanoyl, iso-C17) + L-serine → CMP + H+ + Phosphatidylserine (15-methyl-hexadecanoyl, iso-C17) | cytosol | - | g.3.peg.1868 | -
isoheptadecanoyl-phosphatidylserine decarboxylase | H+ + Phosphatidylserine (15-methyl-hexadecanoyl, iso-C17) → CO2 + Phosphatidylethanolamine (15-methyl-hexadecanoyl, iso-C17) | cytosol | - | g.3.peg.910 or g.3.peg.1049 | -
Glycerol-3-Phosphate Dehydrogenase (NAD) | Glycerol 3-phosphate + NAD+ ⇌ Dihydroxyacetone phosphate + H+ + NADH | cytosol | 1.1.1.8, 1.1.1.94 | ((g.3.peg.1793)) or ((g.3.peg.1793)) | -
Alkaline Phosphatase | Dihydroxyacetone phosphate + H2O → glycerone + phosphate | cytosol | 3.1.3, 3.1.3.1, 3.1.3.2 | g.3.peg.2267 or g.3.peg.2622 | -
glycerol-3-phosphate dehydrogenase (NADP) | Glycerol 3-phosphate + NADP+ ⇌ Dihydroxyacetone phosphate + H+ + NADPH | cytosol | 1.1.1.94 | ((g.3.peg.1793)) or ((g.3.peg.1793)) | -
Phosphatidylserine syntase (n-C14:0) | CDP-1,2-ditetradecanoylglycerol + L-serine → CMP + H+ + phosphatidylserine (ditetradecanoyl, n-C14:0) | cytosol | - | g.3.peg.1868 | -
Phosphatidylserine decarboxylase (n-C14:0) | H+ + phosphatidylserine (ditetradecanoyl, n-C14:0) → CO2 + phosphatidylethanolamine (ditetradecanoyl, n-C14:0) | cytosol | - | g.3.peg.910 or g.3.peg.1049 | -
diacylglycerol kinase (n-C12:0) | 1,2-Diacyl-sn-glycerol (didodecanoyl, n-C12:0) + ATP → ADP + H+ + 1,2-didodecanoyl-sn-glycerol 3-phosphate | cytosol | - | g.3.peg.1486 | -
diacylglycerol kinase (n-C14:0) | 1,2-Diacyl-sn-glycerol (ditetradecanoyl, n-C14:0) + ATP → ADP + H+ + 1,2-ditetradecanoyl-sn-glycerol 3-phosphate | cytosol | - | g.3.peg.1486 | -
diacylglycerol kinase (n-C14:1) | 1,2-Diacyl-sn-glycerol (ditetradec-7-enoyl, n-C14:1) + ATP → ADP + H+ + 1,2-ditetradec-7-enoyl-sn-glycerol 3-phosphate | cytosol | - | g.3.peg.1486 | -
diacylglycerol kinase (n-C16:0) | 1,2-Diacyl-sn-glycerol (dihexadecanoyl, n-C16:0) + ATP → ADP + H+ + 1,2-dihexadecanoyl-sn-glycerol 3-phosphate | cytosol | 2.7.1.107 | g.3.peg.1486 | -
diacylglycerol kinase (n-C16:1) | 1,2-Diacyl-sn-glycerol (dihexadec-9-enoyl, n-C16:1) + ATP → ADP + H+ + 1,2-dihexadec-9-enoyl-sn-glycerol 3-phosphate | cytosol | - | g.3.peg.1486 | -
diacylglycerol kinase (n-C18:0) | 1,2-Diacyl-sn-glycerol (dioctadecanoyl, n-C18:0) + ATP → ADP + H+ + 1,2-dioctadecanoyl-sn-glycerol 3-phosphate | cytosol | - | g.3.peg.1486 | -
diacylglycerol kinase (n-C18:1) | 1,2-Diacyl-sn-glycerol (dioctadec-11-enoyl, n-C18:1) + ATP → ADP + H+ + 1,2-dioctadec-11-enoyl-sn-glycerol 3-phosphate | cytosol | - | g.3.peg.1486 | -
Glycerophosphodiester Phosphodiesterase (Glycerophosphocholine) | sn-Glycero-3-phosphocholine + H2O → Choline + Glycerol 3-phosphate + H+ | cytosol | 3.1.4.2, 3.1.4.46 | g.3.peg.652 | -
Glycerophosphodiester phosphodiesterase (Glycerophosphoethanolamine) | sn-Glycero-3-phosphoethanolamine + H2O → Ethanolamine + Glycerol 3-phosphate + H+ | cytosol | 3.1.4.2, 3.1.4.46 | g.3.peg.652 | -
Glycerophosphodiester phosphodiesterase (Glycerophosphoglycerol) | Glycerophosphoglycerol + H2O → Glycerol 3-phosphate + Glycerol + H+ | cytosol | 3.1.4.46 | g.3.peg.652 | -
anteisoheptadecanoyl-Diacylglycerol kinase | 1,2-Dianteisoheptadecanoyl-sn-glycerol + ATP → ADP + H+ + 1,2-dianteisoheptadecanoyl-sn-glycerol 3-phosphate (14-methyl-hexadecanoyl, anteiso-C17) | cytosol | - | g.3.peg.1486 | -
anteisopentadecanoyl-Diacylglycerol kinase | 1,2-Dianteisopentadecanoyl-sn-glycerol + ATP → ADP + H+ + 1,2-dianteisopentadecanoyl-sn-glycerol 3-phosphate (12-methyl-tetradecanoyl, anteiso-C15) | cytosol | - | g.3.peg.1486 | -
isoheptadecanoyl-Diacylglycerol kinase | 1,2-Diisoheptadecanoyl-sn-glycerol + ATP → ADP + H+ + 1,2-diisoheptadecanoyl-sn-glycerol 3-phosphate (15-methyl-hexadecanoyl, iso-C17) | cytosol | - | g.3.peg.1486 | -
isohexadecanoyl-Diacylglycerol kinase | 1,2-Diisohexadecanoyl-sn-glycerol + ATP → ADP + H+ + 1,2-diisohexadecanoyl-sn-glycerol 3-phosphate (14-methyl-pentadecanoyl, iso-C16) | cytosol | - | g.3.peg.1486 | -
isopentadecanoyl-Diacylglycerol kinase | 1,2-Diisopentadecanoyl-sn-glycerol + ATP → ADP + H+ + 1,2-diisopentadecanoyl-sn-glycerol 3-phosphate (13-methyl-tetradecanoyl, iso-C15) | cytosol | - | g.3.peg.1486 | -
isotetradecanoyl-Diacylglycerol kinase | 1,2-Diisotetradecanoyl-sn-glycerol + ATP → ADP + H+ + 1,2-diisotetradecanoyl-sn-glycerol 3-phosphate (12-methyl-tridecanoyl, iso-C14) | cytosol | - | g.3.peg.1486 | -

Genes: g.3.peg.263, g.3.peg.202, g.3.peg.754, g.3.peg.3789, g.3.peg.1567, g.3.peg.2521, g.3.peg.1563, g.3.peg.2267, g.3.peg.2622, g.3.peg.3309, g.3.peg.1486, g.3.peg.1252, g.3.peg.562, g.3.peg.1944, g.3.peg.3667, g.3.peg.1793, g.3.peg.46, g.3.peg.652, g.3.peg.2615, g.3.peg.3179, g.3.peg.1942, g.3.peg.910, g.3.peg.1049, g.3.peg.1868

Subsystem: Glycerophospholipid metabolism